One subsystem of Methanosarcina_barkeri_str._fusaro_SEED_model (dengxiao01/model_contorl), a genome-scale metabolic model of Methanosarcina barkeri str. Fusaro: 11 reactions and 11 genes.
The model file names no subsystems; reactions are grouped by the subsystem or pathway that their identifiers have in BiGG, VMH, KEGG or MetaCyc, so a group may be only a fragment of its pathway.

reaction | equation | compartment | EC | gene rule | PMID
mnxr145962c3 | D-glucose 6-phosphate ⇌ alpha-D-glucose 1-phosphate | cytoplasm | 5.4.2.2, 5.4.2.5 | - | -
mnxr147046c3 | beta-D-fructose 1,6-bisphosphate + H2O → beta-D-fructose 6-phosphate + phosphate | cytoplasm | 3.1.3.11 | peg.2624 | -
mnxr191975c3 | D-glucose 6-phosphate ⇌ beta-D-fructose 6-phosphate | cytoplasm | 5.3.1.9 | peg.2414 | -
mnxr191976c3 | beta-D-glucose 6-phosphate ⇌ beta-D-fructose 6-phosphate | cytoplasm | 5.3.1.9 | peg.2414 | -
mnxr191159c3 | (2R)-3-phospho-glyceroyl phosphate + ADP ⇌ ATP + (2R)-3-phosphoglycerate | cytoplasm | 2.7.2.10, 2.7.2.3 | peg.2566 or peg.2596 | -
mnxr191943c3 | NADH + (2R)-3-phospho-glyceroyl phosphate + H(+) → D-glyceraldehyde 3-phosphate + NAD(+) + phosphate | cytoplasm | 1.2.1.12, 1.2.1.13, 1.2.1.59 | peg.1766 or peg.2568 | -
mnxr146574c3 | D-glyceraldehyde 3-phosphate ⇌ dihydroxyacetone phosphate | cytoplasm | 5.3.1.1 | peg.949 | -
mnxr191945c3 | (2R)-3-phospho-glyceroyl phosphate + H(+) + NADPH → NADP(+) + D-glyceraldehyde 3-phosphate + phosphate | cytoplasm | 1.2.1.12, 1.2.1.13, 1.2.1.59 | peg.1766 or peg.2568 | -
mnxr97932c3 | (2R)-2-phosphoglycerate ⇌ phosphoenolpyruvate + H2O | cytoplasm | 4.2.1.11 | peg.2092 | -
mnxr103371c3 | H(+) + ADP + phosphoenolpyruvate ⇌ pyruvate + ATP | cytoplasm | 2.7.1.40 | peg.229 | -
mnxr103140c3 | pyruvate + ATP + H2O → 2 H(+) + AMP + phosphoenolpyruvate + phosphate | cytoplasm | 2.7.1.40, 2.7.9.2 | peg.1889 or peg.3063 | -

Genes: peg.1889, peg.3063, peg.229, peg.949, peg.2624, peg.2566, peg.2596, peg.1766, peg.2568, peg.2414, peg.2092

Subsystem: Glycolysis / Gluconeogenesis